Staphylococcus aureus subsp. aureus NCTC 8325 (ModelSEED/ProjectNotebooks): Transport
Organism: Staphylococcus aureus subsp. aureus NCTC 8325
121 reactions and 155 genes.
The model file names no subsystems; reactions are grouped by the subsystem or pathway that their identifiers have in BiGG, VMH, KEGG or MetaCyc, so a group may be only a fragment of its pathway.

- Putrescine [extracellular space] + ATP [cytosol] + H2O [cytosol] => Putrescine [cytosol] + H+ [cytosol] + ADP [cytosol] + Phosphate [cytosol]. Putrescine-ABC transport (EC 3.6.3.31), encoded by peg_1004 and peg_1007 and peg_1006 and peg_1005.
- Maltose [extracellular space] + ATP [cytosol] + H2O [cytosol] => Maltose [cytosol] + H+ [cytosol] + ADP [cytosol] + Phosphate [cytosol]. Maltose-ABC transport (EC 3.6.3.18, 3.6.3.19, 3.A.1.1.-), encoded by peg_187 and peg_188 and peg_189 and peg_186.
- L-Glutamine [extracellular space] + ATP [cytosol] + H2O [cytosol] => L-Glutamine [cytosol] + H+ [cytosol] + ADP [cytosol] + Phosphate [cytosol]. L-Glutamine-ABC transport (EC 3.6.3.21, 7.4.2.1), encoded by peg_1879.
- Choline [extracellular space] + ATP [cytosol] + H2O [cytosol] => H+ [cytosol] + ADP [cytosol] + Choline [cytosol] + Phosphate [cytosol]. Choline-ABC transport, encoded by peg_2595 or peg_2594 or peg_705 or peg_2597 or peg_2596 or peg_704.
- ATP [cytosol] + Ferrichrome [extracellular space] + H2O [cytosol] => Ferrichrome [cytosol] + H+ [cytosol] + ADP [cytosol] + Phosphate [cytosol]. Ferrichrome ABC transport, encoded by peg_2121 or peg_628 or peg_938 or peg_719 or peg_2290 or peg_724 or peg_627 or peg_2408 or peg_720 or peg_2292 or peg_721 or peg_2291.
- Fe(III)dicitrate [extracellular space] + ATP [cytosol] + H2O [cytosol] => Fe(III)dicitrate [cytosol] + H+ [cytosol] + ADP [cytosol] + Phosphate [cytosol]. Fe(III)dicitrate-ABC transport (EC 3.6.3.34, 7.2.2.r), encoded by peg_592.
- Choline sulfate [extracellular space] + ATP [cytosol] + H2O [cytosol] => Choline sulfate [cytosol] + H+ [cytosol] + ADP [cytosol] + Phosphate [cytosol]. Choline ABC transport, encoded by peg_2595 and peg_2594 and peg_2597 and peg_2596.
- Vitamin B12 [extracellular space] + ATP [cytosol] + H2O [cytosol] => Vitamin B12 [cytosol] + H+ [cytosol] + ADP [cytosol] + Phosphate [cytosol]. Vitamin ABC transport, encoded by peg_591.
- Thiamin [extracellular space] + ATP [cytosol] + H2O [cytosol] => H+ [cytosol] + ADP [cytosol] + Thiamin [cytosol] + Phosphate [cytosol]. Thiamin-ABC transport (EC 7.6.2.p), encoded by peg_978 and peg_979.
- L-Arabinose [extracellular space] + ATP [cytosol] + H2O [cytosol] => L-Arabinose [cytosol] + H+ [cytosol] + ADP [cytosol] + Phosphate [cytosol]. L-Arabinose-ABC transport, encoded by peg_186.
- Ni2+ [extracellular space] + ATP [cytosol] + H2O [cytosol] => Ni2+ [cytosol] + H+ [cytosol] + ADP [cytosol] + Phosphate [cytosol]. Nickel-ABC transport (EC 3.6.3.24, 7.2.2.i), encoded by peg_2873.
- Spermidine [extracellular space] + ATP [cytosol] + H2O [cytosol] => H+ [cytosol] + Spermidine [cytosol] + ADP [cytosol] + Phosphate [cytosol]. Spermidine-ABC transport (EC 3.6.3.31), encoded by peg_1004 and peg_1007 and peg_1006 and peg_1005.
- Carnitine [extracellular space] + ATP [cytosol] + H2O [cytosol] => H+ [cytosol] + ADP [cytosol] + Phosphate [cytosol] + Carnitine [cytosol]. Carnitine-ABC transport, encoded by peg_2595 and peg_2594 and peg_2597 and peg_2596.
- D-Methionine [extracellular space] + ATP [cytosol] + H2O [cytosol] => H+ [cytosol] + ADP [cytosol] + Phosphate [cytosol] + D-Methionine [cytosol]. D-Methionine-ABC transport (EC 7.4.2.j), encoded by peg_2605.
- K+ [cytosol] + H+ [extracellular space] <=> K+ [extracellular space] + H+ [cytosol]. potassium transport out via proton antiport (EC 2.A.37.-.-), encoded by peg_991.
- L-Proline [extracellular space] <=> L-Proline [cytosol]. EX_pro_L_e, encoded by peg_542.
- L-Proline [extracellular space] + Na+ [extracellular space] <=> L-Proline [cytosol] + Na+ [cytosol]. Na+:proline symport, encoded by peg_2003.
- L-Proline [extracellular space] + H+ [extracellular space] <=> H+ [cytosol] + L-Proline [cytosol]. L-proline transport in via proton symport, encoded by peg_542.
- Phosphate [extracellular space] + ATP [cytosol] + H2O [cytosol] <=> H+ [cytosol] + ADP [cytosol] + 2 Phosphate [cytosol]. Orthophosphate-ABC transport (EC 3.6.3.27, 3.A.1.7.-, 7.3.2.1), encoded by peg_1304 and peg_1308 and peg_1306.
- L-Glutamate [extracellular space] + ATP [cytosol] + H2O [cytosol] => H+ [cytosol] + ADP [cytosol] + Phosphate [cytosol] + L-Glutamate [cytosol]. L-Glutamate-ABC transport (EC 3.6.3.21), encoded by peg_1880.
- L-Glutamate [extracellular space] + Na+ [extracellular space] <=> Na+ [cytosol] + L-Glutamate [cytosol]. GLUt4i, encoded by peg_2521 or peg_2475 or peg_93.
- L-Glutamate [extracellular space] + H+ [extracellular space] <=> H+ [cytosol] + L-Glutamate [cytosol]. GLUt2, encoded by peg_2521.
- D-Glucose [extracellular space] + ATP [cytosol] + H2O [cytosol] => H+ [cytosol] + D-Glucose [cytosol] + ADP [cytosol] + Phosphate [cytosol]. D-Glucose-ABC transport (EC 7.5.2.-), encoded by peg_186.
- Heme [extracellular space] + ATP [cytosol] + H2O [cytosol] => H+ [cytosol] + Heme [cytosol] + ADP [cytosol] + Phosphate [cytosol]. Heme-ABC transport, encoded by peg_938 or peg_2290 or peg_2292 or peg_2291.
- Mn2+ [extracellular space] + ATP [cytosol] + H2O [cytosol] => Mn2+ [cytosol] + H+ [cytosol] + ADP [cytosol] + Phosphate [cytosol]. Manganese-ABC transport (EC 3.6.3.35, 3.A.1.15.-, 7.2.2.c), encoded by peg_610 and peg_611 and peg_612.
- Zn2+ [extracellular space] + ATP [cytosol] + H2O [cytosol] => Zn2+ [cytosol] + H+ [cytosol] + ADP [cytosol] + Phosphate [cytosol]. Zinc-ABC transport (EC 3.A.1.15.-, 7.2.2.s), encoded by peg_1604 and peg_1603.
- 2.5 H+ [cytosol] + 0.5 O2 [cytosol] + Ubiquinol-8 [cytosol] => Ubiquinone-8 [cytosol] + 2.5 H+ [extracellular space] + H2O [cytosol]. cytochrome oxidase bo3 (ubiquinol-8: 2.5 protons), encoded by peg_990 or peg_960 or peg_1056 or peg_989 or peg_961 or peg_467 or peg_962 or peg_468 or peg_963.
- Ubiquinone-8 [cytosol] + 2 H+ [cytosol] + H2 [cytosol] => 2 H+ [extracellular space] + Ubiquinol-8 [cytosol]. hydrogenase (ubiquinone-8: 2 protons) (EC 1.18.99.1), encoded by peg_989.
- Ornithine [cytosol] + L-Arginine [extracellular space] <=> L-Arginine [cytosol] + Ornithine [extracellular space]. arginine/ornithine antiporter, encoded by peg_2809 or peg_1084.
- fe3 [extracellular space] + ATP [cytosol] + H2O [cytosol] => H+ [cytosol] + fe3 [cytosol] + ADP [cytosol] + Phosphate [cytosol]. Fe3+-ABC transport (EC 3.6.3.30, 7.2.2.e), encoded by UNIVERSAL.
- H+ [extracellular space] + Uracil [extracellular space] <=> H+ [cytosol] + Uracil [cytosol]. Uracil ion-coupled transport (EC 2.A.40.-.-), encoded by peg_1117.
- ATP [cytosol] + Mg [extracellular space] + H2O [cytosol] => H+ [cytosol] + Mg [cytosol] + ADP [cytosol] + Phosphate [cytosol]. magnesium transport via ABC system (EC 3.6.3.2, 7.2.2.m), encoded by UNIVERSAL.
- L-Lactate [extracellular space] + H+ [extracellular space] <=> L-Lactate [cytosol] + H+ [cytosol]. L-lactate reversible transport via proton symport, encoded by peg_13 or peg_2502.
- Maltose [extracellular space] + Phosphoenolpyruvate [cytosol] <=> Pyruvate [cytosol] + maltose-6-phosphate [cytosol]. maltose transport via PEP:Pyr PTS, encoded by peg_219.
- D-Mannitol [extracellular space] + Phosphoenolpyruvate [cytosol] <=> D-mannitol-1-phosphate [cytosol] + Pyruvate [cytosol]. mannitol transport via PEP:Pyr PTS, encoded by peg_2268 and peg_2270.
- D-Mannose [extracellular space] + Phosphoenolpyruvate [cytosol] <=> Pyruvate [cytosol] + D-mannose-6-phosphate [cytosol]. D-mannose transport via PEP:Pyr PTS, encoded by peg_2818.
- D-Glucose [extracellular space] + Phosphoenolpyruvate [cytosol] <=> D-glucose-6-phosphate [cytosol] + Pyruvate [cytosol]. Glucose-phosphotransferase (PTS) system, encoded by peg_2697 or peg_1347 or peg_219.
- Sucrose [extracellular space] + Phosphoenolpyruvate [cytosol] <=> 6-Phosphosucrose [cytosol] + Pyruvate [cytosol]. sucrose transport via PEP:Pyr PTS, encoded by peg_2515 and peg_2516.
- Phosphoenolpyruvate [cytosol] + LACT [extracellular space] <=> Pyruvate [cytosol] + Lactose-6-phosphate [cytosol]. Lactose transport via PEP:Pyr PTS, encoded by peg_2310 and peg_2309.
- N-Acetyl-D-glucosamine [extracellular space] + Phosphoenolpyruvate [cytosol] <=> Pyruvate [cytosol] + N-Acetyl-D-glucosamine 6-phosphate [cytosol]. N-Acetyl-D-glucosamine transport via PEP:Pyr PTS, encoded by peg_1671 or peg_244.
- D-Fructose [extracellular space] + Phosphoenolpyruvate [cytosol] <=> Pyruvate [cytosol] + D-fructose-1-phosphate [cytosol]. D-fructose transport via PEP:Pyr PTS, encoded by peg_681.
- Dulcose [extracellular space] + Phosphoenolpyruvate [cytosol] <=> Galactitol 1-phosphate [cytosol] + Pyruvate [cytosol]. Galactitol transport via PEP:Pyr PTS, encoded by peg_223 and peg_224 and peg_225.
- TRHL [extracellular space] + Phosphoenolpyruvate [cytosol] <=> Pyruvate [cytosol] + Trehalose 6-phosphate [cytosol]. trehalose transport via PEP:Pyr PTS, encoded by peg_436.
- 2 Phosphate [cytosol] + D-glucose-6-phosphate [extracellular space] <=> D-glucose-6-phosphate [cytosol] + 2 Phosphate [extracellular space]. Glucose-6-phosphate transport via phosphate antiport, encoded by peg_193.
- D-mannose-6-phosphate [extracellular space] + 2 Phosphate [cytosol] <=> D-mannose-6-phosphate [cytosol] + 2 Phosphate [extracellular space]. Mannose-6-phosphate transport via phosphate antiport, encoded by peg_193.
- Amylotriose [extracellular space] + ATP [cytosol] + H2O [cytosol] => Amylotriose [cytosol] + H+ [cytosol] + ADP [cytosol] + Phosphate [cytosol]. Maltotriose transport via ABC system (EC 3.6.3.18), encoded by peg_187 and peg_188 and peg_189 and peg_186.
- L-Fucose 1-phosphate [extracellular space] + 2 Phosphate [cytosol] <=> L-Fucose 1-phosphate [cytosol] + 2 Phosphate [extracellular space]. Fucose 1-phosphate transport via phosphate antiport, encoded by peg_193.
- H+ [extracellular space] + Nitrite [extracellular space] <=> H+ [cytosol] + Nitrite [cytosol]. nitrite transport in via proton symport, encoded by peg_283 or peg_2541 or peg_2525.
- Nitrate [cytosol] + Menaquinol 8 [cytosol] + 2 H+ [cytosol] <=> Menaquinone 8 [cytosol] + 2 H+ [extracellular space] + Nitrite [cytosol] + H2O [cytosol]. Nitrate reductase (Menaquinol-8), encoded by peg_2533 or peg_2532 or peg_2535 or peg_2534 or peg_2538.
- Nitrate [cytosol] + 2 H+ [cytosol] + Ubiquinol-8 [cytosol] <=> Ubiquinone-8 [cytosol] + 2 H+ [extracellular space] + Nitrite [cytosol] + H2O [cytosol]. Nitrate reductase (Ubiquinol-8) (EC 1.7.99.4), encoded by peg_2533 and peg_2532 and peg_2535 and peg_2534.
- H+ [extracellular space] + Nitrate [extracellular space] <=> Nitrate [cytosol] + H+ [cytosol]. nitrate transport in via proton symport, encoded by peg_2525.
- ATP [cytosol] + L-methionine R-oxide [extracellular space] + H2O [cytosol] => L-methionine R-oxide [cytosol] + H+ [cytosol] + ADP [cytosol] + Phosphate [cytosol]. L-methionine R-oxide transport via ABC system, encoded by peg_2605.
- Mg [extracellular space] => Mg [cytosol]. magnesium transport in/out via permease (no H+) (EC 1.A.35.-.-), encoded by peg_907 or peg_2477 or peg_2514.
- L-Methionine S-oxide [extracellular space] + ATP [cytosol] + H2O [cytosol] => L-Methionine S-oxide [cytosol] + H+ [cytosol] + ADP [cytosol] + Phosphate [cytosol]. L-methionine S-oxide transport via ABC system, encoded by peg_2605.
- Mn2+ [extracellular space] + H+ [extracellular space] => Mn2+ [cytosol] + H+ [cytosol]. manganese transport in via proton symport (EC 2.A.55.-.-), encoded by peg_1010.
- Cbl [extracellular space] + ATP [cytosol] + H2O [cytosol] => Cbl [cytosol] + H+ [cytosol] + ADP [cytosol] + Phosphate [cytosol]. Cob(1)alamin transport via ABC system (EC 3.6.3.33), encoded by peg_591.
- Maltohexaose [extracellular space] + ATP [cytosol] + H2O [cytosol] => H+ [cytosol] + ADP [cytosol] + Maltohexaose [cytosol] + Phosphate [cytosol]. maltohexaose transport via ABC system, encoded by peg_187 and peg_188 and peg_189 and peg_186.
- K+ [extracellular space] + ATP [cytosol] + H2O [cytosol] => K+ [cytosol] + H+ [cytosol] + ADP [cytosol] + Phosphate [cytosol]. Potassium ABC transporter (EC 3.6.3.10, 3.6.3.12, 7.2.2.d), encoded by peg_2183 and peg_2182 and peg_2181.
- H+ [extracellular space] + HYXN [extracellular space] <=> H+ [cytosol] + HYXN [cytosol]. Hypoxanthine ion-coupled transport, encoded by peg_2373.
- XAN [extracellular space] + H+ [extracellular space] <=> XAN [cytosol] + H+ [cytosol]. Xanthine ion-coupled transport (EC 2.A.40.-.-), encoded by peg_99.
- H+ [cytosol] + Na+ [extracellular space] <=> H+ [extracellular space] + Na+ [cytosol]. Proton sodium antiport, encoded by peg_850 or peg_2585 or peg_602 or peg_855 or peg_603 or peg_856 or peg_604 or peg_605 or peg_851 or peg_852 or peg_853 or peg_854 or peg_606 or peg_608 or peg_609 or peg_2426.
- K+ [extracellular space] <=> K+ [cytosol]. Potassium uptake (EC 1.A.1.-.-), encoded by peg_347.
- BIOT [extracellular space] + ATP [cytosol] + H2O [cytosol] => H+ [cytosol] + ADP [cytosol] + BIOT [cytosol] + Phosphate [cytosol]. Biotin ABC transporter, encoded by peg_2406.
- CO2 [extracellular space] <=> CO2 [cytosol]. CO2 transport via diffusion, spontaneous (no gene).
- O2 [extracellular space] <=> O2 [cytosol]. O2 transport via diffusion, spontaneous (no gene).
- ATP [cytosol] + L-Methionine [extracellular space] + H2O [cytosol] => H+ [cytosol] + L-Methionine [cytosol] + ADP [cytosol] + Phosphate [cytosol]. L-Methionine ABC transport (EC 3.6.3.22), encoded by peg_2605.
- Na+ [extracellular space] + L-Alanine [extracellular space] <=> L-Alanine [cytosol] + Na+ [cytosol]. Sodium-alaninie symporter, encoded by peg_911.
- Menaquinol 8 [cytosol] + 2 H+ [cytosol] + 0.5 O2 [cytosol] => Menaquinone 8 [cytosol] + 2 H+ [extracellular space] + H2O [cytosol]. cytochrome oxidase bd (menaquinol-8: 2 protons), encoded by peg_990 or peg_1056 or peg_989.
- D-Serine [extracellular space] + H+ [extracellular space] <=> H+ [cytosol] + D-Serine [cytosol]. D-serine transport in/out via proton symport (EC 2.A.3.1.-), encoded by peg_2584 or peg_1637.
- H+ [extracellular space] + Riboflavin [extracellular space] <=> Riboflavin [cytosol] + H+ [cytosol]. riboflavin transport in/out via proton symport, encoded by peg_1415.
- H+ [extracellular space] + L-Valine [extracellular space] <=> L-Valine [cytosol] + H+ [cytosol]. L-valine transport in via proton symport, encoded by peg_1330 or peg_163 or peg_284.
- Urea [extracellular space] <=> Urea [cytosol]. Urea transport via facilitate diffusion, encoded by peg_2411.
- H+ [extracellular space] + Sulfate [extracellular space] <=> H+ [cytosol] + Sulfate [cytosol]. sulfate transport in via proton symport (EC 2.A.53.-.-), encoded by UNIVERSAL.
- fe3 [extracellular space] => fe3 [cytosol]. FE3t4, encoded by peg_327 and peg_328.
- K+ [cytosol] + NH3 [extracellular space] <=> K+ [extracellular space] + NH3 [cytosol]. ammonium transport out via K+ antiport, encoded by peg_2143.
- L-Leucine [extracellular space] + H+ [extracellular space] <=> H+ [cytosol] + L-Leucine [cytosol]. Branched chain amino acid:H+ symporter (Leucine), encoded by peg_1330 or peg_163 or peg_284.
- L-Isoleucine [extracellular space] + H+ [extracellular space] <=> H+ [cytosol] + L-Isoleucine [cytosol]. Branched chain amino acid:H+ symporter (Isoleucine), encoded by peg_1330 or peg_163 or peg_284.
- L-Cysteine [extracellular space] + ATP [cytosol] + H2O [cytosol] => H+ [cytosol] + ADP [cytosol] + L-Cysteine [cytosol] + Phosphate [cytosol]. Cysteine uptake (EC 3.6.3.21), encoded by peg_2553.
- D-Alanine [extracellular space] + H+ [extracellular space] <=> H+ [cytosol] + D-Alanine [cytosol]. D-alanine transport in via proton symport (EC 2.A.3.1.-), encoded by peg_2584 or peg_1637.
- Co2+ [extracellular space] => Co2+ [cytosol]. cobalt transport in/out via permease (no H+), encoded by peg_2477 or peg_2514.
- Cl- [extracellular space] <=> Cl- [cytosol]. chlorideion transport out via diffusion, encoded by UNIVERSAL.
- Gly-Phe [extracellular space] + ATP [cytosol] + H2O [cytosol] => Gly-Phe [cytosol] + ADP [cytosol] + Phosphate [cytosol]. Gly-Phe ABC transporters (EC 3.A.1.5.-), encoded by peg_660 or peg_661 or peg_211 or peg_662 or peg_179 or peg_663 or peg_657 or peg_658 or peg_889 or peg_659 or peg_655 or peg_656.
- H+ [extracellular space] + Choline [extracellular space] => H+ [cytosol] + Choline [cytosol]. choline transport via proton symport, encoded by peg_2782.
- Gly-Tyr [extracellular space] + ATP [cytosol] + H2O [cytosol] => Gly-Tyr [cytosol] + ADP [cytosol] + Phosphate [cytosol]. Gly-Try ABC transporters (EC 3.A.1.5.-), encoded by peg_660 or peg_661 or peg_211 or peg_662 or peg_179 or peg_663 or peg_657 or peg_658 or peg_889 or peg_659 or peg_655 or peg_656.
- Gly-Cys [extracellular space] + ATP [cytosol] + H2O [cytosol] => Gly-Cys [cytosol] + ADP [cytosol] + Phosphate [cytosol]. Gly-Cys ABC transporters (EC 3.A.1.5.-), encoded by peg_660 or peg_661 or peg_211 or peg_662 or peg_179 or peg_663 or peg_657 or peg_658 or peg_889 or peg_659 or peg_655 or peg_656.
- Gly-Leu [extracellular space] + ATP [cytosol] + H2O [cytosol] => ADP [cytosol] + Gly-Leu [cytosol] + Phosphate [cytosol]. Gly-Leu ABC transporters (EC 3.A.1.5.-), encoded by peg_660 or peg_661 or peg_211 or peg_662 or peg_179 or peg_663 or peg_657 or peg_658 or peg_889 or peg_659 or peg_655 or peg_656.
- H+ [extracellular space] + L-Lysine [extracellular space] => H+ [cytosol] + L-Lysine [cytosol]. L-lysine reversible transport via proton symport, encoded by peg_1570.
- L-Malate [extracellular space] + 2-Oxoglutarate [cytosol] <=> 2-Oxoglutarate [extracellular space] + L-Malate [cytosol]. alpha-ketoglutarate/malate transporter, encoded by peg_2870.
- Ca2+ [extracellular space] + ATP [cytosol] + H2O [cytosol] => Ca2+ [cytosol] + H+ [cytosol] + ADP [cytosol] + Phosphate [cytosol]. calcium transport via ABC system (EC 3.6.3.-), encoded by GAP.
- H+ [extracellular space] + ARSENOBETAINE [extracellular space] <=> H+ [cytosol] + ARSENOBETAINE [cytosol]. arsenobetaine transport in via proton symport, encoded by peg_1286 or peg_2304.
- Arsenate [cytosol] => Arsenate [extracellular space]. Arsenate transporter, encoded by peg_1786.
- H+ [cytosol] + Phosphate [cytosol] => H+ [extracellular space] + Phosphate [extracellular space]. PIt6 (EC 2.A.20.-.-), encoded by peg_644.
- Formate [extracellular space] + H+ [extracellular space] <=> H+ [cytosol] + Formate [cytosol]. formate transport in via proton symport, encoded by peg_283 or peg_2541.
- H2O [cytosol] => H2O [extracellular space]. H2Ot5, spontaneous (no gene).
- Fe2+ [extracellular space] + ATP [cytosol] + H2O [cytosol] => Fe2+ [cytosol] + H+ [cytosol] + ADP [cytosol] + Phosphate [cytosol]. iron (II) transport via ABC system, encoded by peg_2712 or peg_2748.
- Glycine [extracellular space] + H+ [extracellular space] <=> Glycine [cytosol] + H+ [cytosol]. glycine transport in/out via proton symport (EC 2.A.3.1.-), encoded by peg_2584 or peg_1637.
- GLCN [extracellular space] + H+ [extracellular space] <=> H+ [cytosol] + GLCN [cytosol]. D-gluconate transport via proton symport, encoded by peg_2657.
- H+ [extracellular space] + Glycerol-3-phosphate [extracellular space] <=> H+ [cytosol] + Glycerol-3-phosphate [cytosol]. glycerol-3-phosphate transport in via proton symport, encoded by peg_320.
- BET [extracellular space] + H+ [extracellular space] <=> H+ [cytosol] + BET [cytosol]. betaine (glycine betaine) transport in/out via proton symport (EC 2.A.1.6.-), encoded by peg_1286 or peg_2304.
- ATP [cytosol] + Vitamin B12r [extracellular space] + H2O [cytosol] => H+ [cytosol] + Vitamin B12r [cytosol] + ADP [cytosol] + Phosphate [cytosol]. Cobalamin uptake in via ABC transport (EC 3.6.3.33), encoded by peg_591.
- Ala-Gln [extracellular space] + ATP [cytosol] + H2O [cytosol] => Ala-Gln [cytosol] + H+ [cytosol] + ADP [cytosol] + Phosphate [cytosol]. Dipeptide transport via ABC system (ala-gln) (EC 3.6.3.23, 3.A.1.5.-), encoded by peg_660 or peg_661 or peg_211 or peg_662 or peg_179 or peg_663 or peg_657 or peg_658 or peg_889 or peg_659 or peg_655 or peg_656.
- ala-L-glu-L [extracellular space] + ATP [cytosol] + H2O [cytosol] => H+ [cytosol] + ADP [cytosol] + Phosphate [cytosol] + ala-L-glu-L [cytosol]. Dipeptide transport via ABC system (ala-glu) (EC 3.A.1.5.-), encoded by peg_660 or peg_661 or peg_211 or peg_662 or peg_179 or peg_663 or peg_657 or peg_658 or peg_889 or peg_659 or peg_655 or peg_656.
- L-alanylglycine [extracellular space] + ATP [cytosol] + H2O [cytosol] => H+ [cytosol] + L-alanylglycine [cytosol] + ADP [cytosol] + Phosphate [cytosol]. Dipeptide transport via ABC system (ala-gly) (EC 3.6.3.23, 3.A.1.5.-), encoded by peg_660 or peg_661 or peg_211 or peg_662 or peg_179 or peg_663 or peg_657 or peg_658 or peg_889 or peg_659 or peg_655 or peg_656.
- Ala-His [extracellular space] + ATP [cytosol] + H2O [cytosol] => H+ [cytosol] + Ala-His [cytosol] + ADP [cytosol] + Phosphate [cytosol]. Dipeptide transport via ABC system (ala-his) (EC 3.6.3.23, 3.A.1.5.-), encoded by peg_660 or peg_661 or peg_211 or peg_662 or peg_179 or peg_663 or peg_657 or peg_658 or peg_889 or peg_659 or peg_655 or peg_656.
- Thyminose [extracellular space] + ATP [cytosol] + H2O [cytosol] => Thyminose [cytosol] + H+ [cytosol] + ADP [cytosol] + Phosphate [cytosol]. Deoxyribose transport via ABC system (EC 3.6.3.17), encoded by peg_249.
- L-Serine [extracellular space] + H+ [extracellular space] <=> H+ [cytosol] + L-Serine [cytosol]. SERt2 (EC 2.A.42.-.-), encoded by peg_2584 or peg_1637.
- Ala-Leu [extracellular space] + ATP [cytosol] + H2O [cytosol] => H+ [cytosol] + ADP [cytosol] + Phosphate [cytosol] + Ala-Leu [cytosol]. Dipeptide transport via ABC system (ala-leu) (EC 3.6.3.23, 3.A.1.5.-), encoded by peg_660 or peg_661 or peg_211 or peg_662 or peg_179 or peg_663 or peg_657 or peg_658 or peg_889 or peg_659 or peg_655 or peg_656.
- ala-L-Thr-L [extracellular space] + ATP [cytosol] + H2O [cytosol] => ala-L-Thr-L [cytosol] + H+ [cytosol] + ADP [cytosol] + Phosphate [cytosol]. Dipeptide transport via ABC system (ala-thr) (EC 3.A.1.5.-), encoded by peg_660 or peg_661 or peg_211 or peg_662 or peg_179 or peg_663 or peg_657 or peg_658 or peg_889 or peg_659 or peg_655 or peg_656.
- gly-asn-L [extracellular space] + ATP [cytosol] + H2O [cytosol] => H+ [cytosol] + ADP [cytosol] + gly-asn-L [cytosol] + Phosphate [cytosol]. Dipeptide transport via ABC system (gly-asn) (EC 3.A.1.5.-), encoded by peg_660 or peg_661 or peg_211 or peg_662 or peg_179 or peg_663 or peg_657 or peg_658 or peg_889 or peg_659 or peg_655 or peg_656.
- Gly-Gln [extracellular space] + ATP [cytosol] + H2O [cytosol] => Gly-Gln [cytosol] + H+ [cytosol] + ADP [cytosol] + Phosphate [cytosol]. Dipeptide transport via ABC system (gly-gln) (EC 3.6.3.23, 3.A.1.5.-), encoded by peg_660 or peg_661 or peg_211 or peg_662 or peg_179 or peg_663 or peg_657 or peg_658 or peg_889 or peg_659 or peg_655 or peg_656.
- gly-asp-L [extracellular space] + ATP [cytosol] + H2O [cytosol] => gly-asp-L [cytosol] + H+ [cytosol] + ADP [cytosol] + Phosphate [cytosol]. Dipeptide transport via ABC system (gly-asp) (EC 3.6.3.23), encoded by peg_660 or peg_661 or peg_211 or peg_662 or peg_179 or peg_663 or peg_657 or peg_658 or peg_889 or peg_659 or peg_655 or peg_656.
- gly-pro-L [extracellular space] + ATP [cytosol] + H2O [cytosol] => gly-pro-L [cytosol] + H+ [cytosol] + ADP [cytosol] + Phosphate [cytosol]. Dipeptide transport via ABC system (gly-pro-L) (EC 3.A.1.5.-), encoded by peg_660 or peg_661 or peg_211 or peg_662 or peg_179 or peg_663 or peg_657 or peg_658 or peg_889 or peg_659 or peg_655 or peg_656.
- Cys-Gly [extracellular space] + ATP [cytosol] + H2O [cytosol] => Cys-Gly [cytosol] + H+ [cytosol] + ADP [cytosol] + Phosphate [cytosol]. Dipeptide transport via ABC system (cgly) (EC 3.6.3.23, 3.A.1.5.-), encoded by peg_660 or peg_661 or peg_211 or peg_662 or peg_179 or peg_663 or peg_657 or peg_658 or peg_889 or peg_659 or peg_655 or peg_656.
- ala-L-asp-L [extracellular space] + ATP [cytosol] + H2O [cytosol] => H+ [cytosol] + ADP [cytosol] + Phosphate [cytosol] + ala-L-asp-L [cytosol]. Dipeptide transport via ABC system (ala-asp) (EC 3.6.3.23, 3.A.1.5.-), encoded by peg_660 or peg_661 or peg_211 or peg_662 or peg_179 or peg_663 or peg_657 or peg_658 or peg_889 or peg_659 or peg_655 or peg_656.
- gly-glu-L [extracellular space] + ATP [cytosol] + H2O [cytosol] => H+ [cytosol] + ADP [cytosol] + Phosphate [cytosol] + gly-glu-L [cytosol]. Dipeptide transport via ABC system (gly-glu), encoded by peg_660 or peg_661 or peg_211 or peg_662 or peg_179 or peg_663 or peg_657 or peg_658 or peg_889 or peg_659 or peg_655 or peg_656.
- Gly-Met [extracellular space] + ATP [cytosol] + H2O [cytosol] => H+ [cytosol] + ADP [cytosol] + Phosphate [cytosol] + Gly-Met [cytosol]. Dipeptide transport via ABC system (gly-met) (EC 3.6.3.23, 3.A.1.5.-), encoded by peg_660 or peg_661 or peg_211 or peg_662 or peg_179 or peg_663 or peg_657 or peg_658 or peg_889 or peg_659 or peg_655 or peg_656.
- met-L-ala-L [extracellular space] + ATP [cytosol] + H2O [cytosol] => H+ [cytosol] + ADP [cytosol] + Phosphate [cytosol] + met-L-ala-L [cytosol]. Dipeptide transport via ABC system (met-ala) (EC 3.A.1.5.-), encoded by peg_660 or peg_661 or peg_211 or peg_662 or peg_179 or peg_663 or peg_657 or peg_658 or peg_889 or peg_659 or peg_655 or peg_656.
- D-Ribose [extracellular space] + ATP [cytosol] + H2O [cytosol] => H+ [cytosol] + ADP [cytosol] + D-Ribose [cytosol] + Phosphate [cytosol]. D-Ribose ABC transport (EC 3.6.3.17), encoded by peg_250 and peg_249.
- D-Ribose [cytosol] + ATP [cytosol] + H2O [cytosol] => D-Ribose [extracellular space] + H+ [cytosol] + ADP [cytosol] + Phosphate [cytosol]. D-ribose transport out via ABC system (EC 3.A.1.2.-), encoded by peg_249.
- Cu2+ [extracellular space] + ATP [cytosol] + H2O [cytosol] => Cu2+ [cytosol] + H+ [cytosol] + ADP [cytosol] + Phosphate [cytosol]. Copper transport via ABC system, encoded by peg_2720.
- Cu2+ [cytosol] + ATP [cytosol] + H2O [cytosol] => H+ [cytosol] + ADP [cytosol] + Cu2+ [extracellular space] + Phosphate [cytosol]. Copper export via ATPase (EC 3.6.3.-, 3.6.3.4, 3.A.3.-.-), encoded by peg_2720.